Valine, leucine and isoleucine degradation in Lactobacillus helveticus DPC 4571
Subsystem of Lactobacillus helveticus DPC 4571 (Tjmoutinho/Lactobacillus), a genome-scale metabolic model of Lactobacillus helveticus DPC 4571. It holds 4 reactions and 2 genes.
The model file names no subsystems; reactions are grouped by the subsystem or pathway that their identifiers have in BiGG, VMH, KEGG or MetaCyc, so a group may be only a fragment of its pathway.

1. L-Isoleucine:2-oxoglutarate aminotransferase (rxn01575_c), EC 2.6.1.42
   2-Oxoglutarate + L-Isoleucine ⇌ L-Glutamate + 3MOP  (cytosol)
   Genes: 405566_._6_._peg_._1504

2. L-Valine:2-oxoglutarate aminotransferase (rxn00903_c), EC 2.6.1.42, 2.6.1.6
   2-Oxoglutarate + L-Valine ⇌ L-Glutamate + 3-Methyl-2-oxobutanoate  (cytosol)
   Genes: 405566_._6_._peg_._1504

3. L-Leucine:2-oxoglutarate aminotransferase (rxn00806_c), EC 2.6.1.42, 2.6.1.6, 2.6.1.67
   2-Oxoglutarate + L-Leucine ⇌ L-Glutamate + 4MOP  (cytosol)
   Genes: 405566_._6_._peg_._1504

4. acetyl-CoA:propanoyl-CoA 2-C-acetyltransferase (rxn00676_c), EC 2.3.1.16, 2.3.1.9
   Acetyl-CoA + Propionyl-CoA ⇌ CoA + 2-Methylacetoacetyl-CoA  (cytosol)
   Genes: 405566_._6_._peg_._687

Genes: 405566_._6_._peg_._1504, 405566_._6_._peg_._687